Valine, leucine and isoleucine biosynthesis in Acidithiobacillus ferrooxidans (strain ATCC 53993)
Subsystem of Path2Models BMID000000140421, a genome-scale metabolic model of Acidithiobacillus ferrooxidans (strain ATCC 53993). It holds 24 reactions and 23 genes.
The model assigns no subsystems; reactions are grouped by the KEGG pathway of their KEGG reaction, so a group may be only a fragment of its pathway. Arrows are two-way because the pipeline did not curate directions.

1. R03898 (MNXR15483_i), EC 4.2.1.35
   H2O + citraconate(2-) <-> D-erythro-3-methylmalate(2-)  (intracellular)
   Genes: Lferr_0775 or Lferr_0776

2. (2R,3S)-3-methylmalate:NAD+ oxidoreductase (MNXR14719_i), EC 1.1.1.85, 1.1.1.n5
   NADH(2-) + CO(2) + 2-oxobutanoate <-> D-erythro-3-methylmalate(2-) + NAD(+)  (intracellular)
   Genes: Lferr_1732

3. 3-Isopropylmalate:NAD+ oxidoreductase (MNXR3132_i), EC 1.1.1.85
   H(+) + NADH(2-) + (2S)-2-isopropyl-3-oxosuccinate(2-) <-> NAD(+) + (2R,3S)-3-isopropylmalate(2-)  (intracellular)
   Genes: Lferr_1732 or MetaCyc_GHE0_1765_MONOMER

4. 3-Isopropylmalate hydro-lyase (MNXR3133_i), EC 4.2.1.33
   (2R,3S)-3-isopropylmalate(2-) <-> 2-isopropylmaleate(2-) + H2O  (intracellular)
   Genes: Lferr_0775 or Lferr_0776 or MetaCyc_GHE0_790_MONOMER or MetaCyc_GHE0_791_MONOMER

5. 2-Isopropylmalate hydro-lyase (MNXR3134_i), EC 4.2.1.33
   (2S)-2-isopropylmalate(2-) <-> 2-isopropylmaleate(2-) + H2O  (intracellular)
   Genes: Lferr_0775 or Lferr_0776 or MetaCyc_GHE0_790_MONOMER or MetaCyc_GHE0_791_MONOMER

6. L-leucine:NAD+ oxidoreductase (deaminating) (MNXR5732_i), EC 1.4.1.9
   H(+) + NADH(2-) + NH4(+) + 4-methyl-2-oxopentanoate <-> L-leucine zwitterion + H2O + NAD(+)  (intracellular)
   Genes: Lferr_0703

7. L-Leucine:2-oxoglutarate aminotransferase (MNXR31792_i), EC 2.6.1.42, 2.6.1.6, 2.6.1.67
   4-methyl-2-oxopentanoate + L-glutamate <-> L-leucine zwitterion + 2-oxoglutarate  (intracellular)
   Genes: Lferr_0703 or MetaCyc_GHE0_716_MONOMER

8. L-Valine:2-oxoglutarate aminotransferase (MNXR32586_i), EC 2.6.1.42, 2.6.1.6
   3-methyl-2-oxobutanoate + L-glutamate <-> L-valine zwitterion + 2-oxoglutarate  (intracellular)
   Genes: Lferr_0703 or MetaCyc_GHE0_716_MONOMER

9. L-Isoleucine:2-oxoglutarate aminotransferase (MNXR31743_i), EC 2.6.1.42, 2.6.1.67
   2-oxoglutarate + L-isoleucine zwitterion <-> (S)-3-methyl-2-oxovalerate + L-glutamate  (intracellular)
   Genes: Lferr_0703 or MetaCyc_GHE0_716_MONOMER

10. (R)-2,3-Dihydroxy-3-methylpentanoate hydro-lyase (MNXR1536_i), EC 4.2.1.9
   H2O + (S)-3-methyl-2-oxovalerate <-> (2R,3R)-2,3-dihydroxy-3-methylpentanoate  (intracellular)
   Genes: Lferr_0811 or Lferr_1370 or MetaCyc_GHE0_827_MONOMER or MetaCyc_GHE0_1395_MONOMER

11. (R)-2,3-Dihydroxy-3-methylpentanoate:NADP+ oxidoreductase (isomerizing) (MNXR15892_i), EC 1.1.1.86
   H(+) + (R)-3-hydroxy-3-methyl-2-oxopentanoate + NADPH <-> (2R,3R)-2,3-dihydroxy-3-methylpentanoate + NADP(+)  (intracellular)
   Genes: Lferr_0894

12. (R)-2,3-Dihydroxy-3-methylbutanoate:NADP+ oxidoreductase (isomerizing) (MNXR15675_i), EC 1.1.1.86
   H(+) + 3-hydroxy-3-methyl-2-oxobutanoate + NADPH <-> NADP(+) + 2,3-dihydroxy-3-methylbutanoate  (intracellular)
   Genes: Lferr_0894

13. 2,3-Dihydroxy-3-methylbutanoate hydro-lyase (MNXR1535_i), EC 4.2.1.9
   2,3-dihydroxy-3-methylbutanoate <-> H2O + 3-methyl-2-oxobutanoate  (intracellular)
   Genes: Lferr_0811 or Lferr_1370 or MetaCyc_GHE0_827_MONOMER or MetaCyc_GHE0_1395_MONOMER

14. acetyl-CoA:3-methyl-2-oxobutanoate C-acetyltransferase (thioester-hydrolysing, carboxymethyl-forming) (MNXR3135_i), EC 2.3.3.13, 4.1.3.12
   H2O + acetyl-CoA(4-) + 3-methyl-2-oxobutanoate <-> H(+) + CoA + (2S)-2-isopropylmalate(2-)  (intracellular)
   Genes: Lferr_1658 or Lferr_2225 or MetaCyc_GHE0_1689_MONOMER or MetaCyc_GHE0_2267_MONOMER

15. L-Valine:pyruvate aminotransferase (MNXR5342_i), EC 2.6.1.66
   3-methyl-2-oxobutanoate + L-alanine zwitterion <-> L-valine zwitterion + pyruvate  (intracellular)
   Genes: Lferr_0703

16. pyruvate:2-oxobutanoate acetaldehydetransferase (decarboxylating) (MNXR385_i), EC 2.2.1.6, 4.1.3.18
   H(+) + 2-oxobutanoate + pyruvate <-> (S)-2-hydroxy-2-ethyl-3-oxobutanoate + CO(2)  (intracellular)
   Genes: Lferr_0892 or Lferr_0893 or MetaCyc_GHE0_908_MONOMER or MetaCyc_GHE0_909_MONOMER

17. (S)-2-Aceto-2-hydroxybutanoate:NADP+ oxidoreductase (isomerizing) (MNXR15893_i), EC 1.1.1.86, 5.4.99.3
   (S)-2-hydroxy-2-ethyl-3-oxobutanoate <-> (R)-3-hydroxy-3-methyl-2-oxopentanoate  (intracellular)
   Genes: Lferr_0894

18. pyruvate:pyruvate acetaldehydetransferase (decarboxylating) (MNXR392_i), EC 2.2.1.6, 4.1.3.18
   H(+) + 2 pyruvate <-> CO(2) + 2-acetyllactate  (intracellular)
   Genes: Lferr_0892 or Lferr_0893 or MetaCyc_GHE0_908_MONOMER or MetaCyc_GHE0_909_MONOMER

19. 2-Acetolactate methylmutase (MNXR6714_i), EC 1.1.1.86, 5.4.99.3
   3-hydroxy-3-methyl-2-oxobutanoate <-> 2-acetyllactate  (intracellular)
   Genes: Lferr_0894

20. R01652 (MNXR3962_i), EC 1.1.1.85
   H(+) + (2S)-2-isopropyl-3-oxosuccinate(2-) <-> CO(2) + 4-methyl-2-oxopentanoate  (intracellular)
   Genes: Lferr_1732

21. L-Valine:NAD+ oxidoreductase(deaminating) (MNXR14818_i), EC 1.4.1.23, 1.4.1.9
   H(+) + NADH(2-) + NH4(+) + 3-methyl-2-oxobutanoate <-> L-valine zwitterion + H2O + NAD(+)  (intracellular)
   Genes: Lferr_0703

22. L-Isoleucine:NAD+ oxidoreductase(deaminating) (MNXR14982_i), EC 1.4.1.9
   H2O + L-isoleucine zwitterion + NAD(+) <-> H(+) + NADH(2-) + NH4(+) + (S)-3-methyl-2-oxovalerate  (intracellular)
   Genes: Lferr_0703

23. L-threonine ammonia-lyase (2-oxobutanoate-forming) (MNXR5058_i), EC 4.3.1.19
   NH4(+) + 2-oxobutanoate <-> L-threonine zwitterion  (intracellular)
   Genes: Lferr_0870 or MetaCyc_GHE0_886_MONOMER

24. (R)-2-Methylmalate hydro-lyase (MNXR7636_i), EC 4.2.1.35
   H2O + citraconate(2-) <-> D-citramalate(2-)  (intracellular)
   Genes: Lferr_0775 or Lferr_0776

Genes: Lferr_0870, MetaCyc_GHE0_886_MONOMER, Lferr_0703, MetaCyc_GHE0_716_MONOMER, Lferr_0775, Lferr_0776, Lferr_1732, Lferr_0894, MetaCyc_GHE0_790_MONOMER, MetaCyc_GHE0_791_MONOMER, MetaCyc_GHE0_1765_MONOMER, Lferr_1658, Lferr_2225, MetaCyc_GHE0_1689_MONOMER, MetaCyc_GHE0_2267_MONOMER, Lferr_0811, Lferr_1370, MetaCyc_GHE0_827_MONOMER, MetaCyc_GHE0_1395_MONOMER, Lferr_0892, Lferr_0893, MetaCyc_GHE0_908_MONOMER, MetaCyc_GHE0_909_MONOMER